One subsystem of Lactobacillus sp. HMSC17G08 (Tjmoutinho/Lactobacillus), a genome-scale metabolic model of Lactobacillus sp. HMSC17G08: 12 reactions and 13 genes.
The model file names no subsystems; reactions are grouped by the subsystem or pathway that their identifiers have in BiGG, VMH, KEGG or MetaCyc, so a group may be only a fragment of its pathway.

- H2O + NADP + 4-Oxobutanoate -> NADPH + Succinate + 2 H+ in the cytosol. Succinate-semialdehyde:NADP+ oxidoreductase (EC 1.2.1.16, 1.2.1.79), encoded by 1581051_._3_._peg_._149.
- H2O + N-Acetyl-L-aspartate <-> Acetate + L-Aspartate in the cytosol. N-Acetyl-L-aspartate amidohydrolase (EC 3.5.1.15), encoded by 1581051_._3_._peg_._1744.
- 2-Oxoglutarate + L-Aspartate <-> L-Glutamate + Oxaloacetate in the cytosol. L-Aspartate:2-oxoglutarate aminotransferase (EC 2.6.1.1), encoded by 1581051_._3_._peg_._2154 or 1581051_._3_._peg_._335.
- ATP + NH3 + L-Glutamate -> ADP + Phosphate + L-Glutamine + H+ in the cytosol. L-Glutamate:ammonia ligase (ADP-forming) (EC 6.3.1.2), encoded by 1581051_._3_._peg_._1019.
- NADP + 2 L-Glutamate <-> NADPH + 2-Oxoglutarate + L-Glutamine + H+ in the cytosol. L-Glutamate:NADP+ oxidoreductase (transaminating) (EC 1.4.1.13), encoded by 1581051_._3_._peg_._1510 and 1581051_._3_._peg_._1511.
- H2O + NADP + L-Glutamate <-> NADPH + NH3 + 2-Oxoglutarate + H+ in the cytosol. L-Glutamate:NADP+ oxidoreductase (deaminating) (EC 1.4.1.3, 1.4.1.4), encoded by 1581051_._3_._peg_._2289.
- ATP + L-Aspartate + Citrulline <-> PPi + AMP + 2 H+ + L-Argininosuccinate in the cytosol. L-Citrulline:L-aspartate ligase (AMP-forming) (EC 6.3.4.5), encoded by 1581051_._3_._peg_._1482.
- L-Argininosuccinate <-> L-Arginine + Fumarate in the cytosol. 2-(Nomega-L-arginino)succinate arginine-lyase (fumarate-forming) (EC 4.3.2.1), encoded by 1581051_._3_._peg_._1481.
- L-Aspartate <-> NH3 + Fumarate in the cytosol. L-Aspartate ammonia-lyase (EC 3.5.1.38, 4.3.1.1), encoded by 1581051_._3_._peg_._1430.
- H2O + NAD + 4-Oxobutanoate -> NADH + Succinate + 2 H+ in the cytosol. Succinate-semialdehyde:NAD+ oxidoreductase (EC 1.2.1.16, 1.2.1.24), encoded by 1581051_._3_._peg_._149.
- H2O + 2 ATP + CO2 + NH3 <-> 2 ADP + Phosphate + 3 H+ + Carbamoylphosphate in the cytosol. Carbon-dioxide:ammonia ligase (ADP-forming,carbamate-phosphorylating) (EC 6.3.4.16, 6.3.4.16-), encoded by 1581051_._3_._peg_._1643.
- H2O + L-Asparagine -> NH3 + L-Aspartate in the cytosol. L-Asparagine amidohydrolase (EC 3.5.1.1, 3.5.1.38), encoded by 1581051_._3_._peg_._172.

Genes: 1581051_._3_._peg_._149, 1581051_._3_._peg_._1481, 1581051_._3_._peg_._1744, 1581051_._3_._peg_._1019, 1581051_._3_._peg_._1643, 1581051_._3_._peg_._2289, 1581051_._3_._peg_._2154, 1581051_._3_._peg_._335, 1581051_._3_._peg_._1482, 1581051_._3_._peg_._1510, 1581051_._3_._peg_._1511, 1581051_._3_._peg_._172, 1581051_._3_._peg_._1430

Subsystem: Alanine, aspartate and glutamate metabolism